Shewanella_pealeana_ATCC_700345_SEED_model (yw595/SEED): Inositol catabolism
Organism: Shewanella pealeana ATCC 700345
3 reactions and 3 genes.

1. 1D-myo-Inositol 3-phosphate phosphahydrolase (rxn00883), EC 3.1.3.25
   H2O + Inositol 3-phosphate → Phosphate + H+ + L-Inositol  (cytosol)
   Genes: peg.1541

2. 3-Oxopropanoate:NAD+ oxidoreductase (decarboxylating, (rxn00501), EC 1.2.1.18
   NAD + CoA + 3-Oxopropanoate ⇌ NADH + CO2 + Acetyl-CoA  (cytosol)
   Genes: (peg.2905) or (peg.969)

3. myo-Inositol 4-phosphate phosphahydrolase (rxn00882), EC 3.1.3.25
   H2O + Inositol 4-phosphate → Phosphate + H+ + L-Inositol  (cytosol)
   Genes: peg.1541